One subsystem of Fischerella-sp-NIES-3754 (paromita98/RECONSTRUCTION-OF-GENOME-SCALE-METABOLIC-MODEL), a genome-scale metabolic model of an organism or community that the file does not name: 13 reactions and 3 genes.

1. carotenoid beta-end group lyase (decyclizing), EC 5.5.1.19
   Lycopene → gamma-Carotene  (cytosol)
   Genes: NZ_AP017305_1_2376019_2374625 or NZ_AP017305_1_68686_66575

2. lycopene hydro-lyase (1-hydroxy-1,2-dihydrolycopene-forming), EC 4.2.1.131
   H2O + gamma-Carotene → 1'-Hydroxy-gamma-carotene  (cytosol)
   Genes: NZ_AP017305_1_1530262_1531044

3. carotenoid beta-end group lyase (decyclizing), EC 5.5.1.19
   gamma-Carotene → beta-Carotene  (cytosol)
   Genes: NZ_AP017305_1_2376019_2374625 or NZ_AP017305_1_68686_66575

4. carotenoid beta-end group lyase (decyclizing), EC 5.5.1.19
   delta-Carotene → alpha-Carotene  (cytosol)
   Genes: NZ_AP017305_1_2376019_2374625 or NZ_AP017305_1_68686_66575

5. lycopene hydro-lyase (1-hydroxy-1,2-dihydrolycopene-forming), EC 4.2.1.131
   H2O + Lycopene → Rhodopin  (cytosol)
   Genes: NZ_AP017305_1_1530262_1531044

6. lycopene hydro-lyase (1-hydroxy-1,2-dihydrolycopene-forming), EC 4.2.1.131
   H2O + Anhydrorhodovibrin ⇌ Rhodovibrin  (cytosol)
   Genes: NZ_AP017305_1_1530262_1531044

7. lycopene hydro-lyase (1-hydroxy-1,2-dihydrolycopene-forming), EC 4.2.1.131
   H2O + 3,4-Dihydroanhydrorhodovibrin ⇌ 3',4'-Dihydrorhodovibrin  (cytosol)
   Genes: NZ_AP017305_1_1530262_1531044

8. lycopene hydro-lyase (1-hydroxy-1,2-dihydrolycopene-forming), EC 4.2.1.131
   H2O + Neurosporene → Chloroxanthin  (cytosol)
   Genes: NZ_AP017305_1_1530262_1531044

9. lycopene hydro-lyase (1-hydroxy-1,2-dihydrolycopene-forming), EC 4.2.1.131
   H2O + Spheroidene ⇌ Hydroxyspheroidene  (cytosol)
   Genes: NZ_AP017305_1_1530262_1531044

10. lycopene hydro-lyase (1-hydroxy-1,2-dihydrolycopene-forming), EC 4.2.1.131
   H2O + Spheroidenone ⇌ Hydroxyspheroidenone  (cytosol)
   Genes: NZ_AP017305_1_1530262_1531044

11. lycopene hydro-lyase (1-hydroxy-1,2-dihydrolycopene-forming), EC 4.2.1.131
   H2O + Chlorobactene → Hydroxychlorobactene  (cytosol)
   Genes: NZ_AP017305_1_1530262_1531044

12. carotenoid beta-end group lyase (decyclizing), EC 5.5.1.19
   Neurosporene → beta-Zeacarotene  (cytosol)
   Genes: NZ_AP017305_1_2376019_2374625 or NZ_AP017305_1_68686_66575

13. carotenoid beta-end group lyase (decyclizing), EC 5.5.1.19
   beta-Zeacarotene → 7,8-Dihydro-beta-carotene  (cytosol)
   Genes: NZ_AP017305_1_2376019_2374625 or NZ_AP017305_1_68686_66575

Subsystem: myxol-2' fucoside biosynthesis